SRR9206387.asm1 (Gibbons-Lab/2021_microbiome_course_data): Polyprenyl Metabolism
Organism: an organism or community that the file does not name
8 reactions and 4 genes.
The model file names no subsystems; reactions are grouped by the subsystem or pathway that their identifiers have in BiGG, VMH, KEGG or MetaCyc, so a group may be only a fragment of its pathway.

reaction | equation | compartment | EC | gene rule | PMID
HMEDS | 2-C-methyl-D-erythritol 2,4-cyclodiphosphate + 2 Reduced ferredoxin => 2 Oxidized ferredoxin + H2O + Hmbpp c | cytosol | - | k141_53_31 | -
HMEDR | 2 H+ + Hmbpp c + NADH => H2O + Isopentenyl diphosphate + NAD+ | cytosol | - | k141_72_297 | -
DCPDPS | Farnesyl diphosphate + 7 Isopentenyl diphosphate => (E,E,E,E,E,E,E,Z,Z) Decaprenyl diphosphate + 7 Diphosphate | cytosol | - | - | -
UDPDPS2 | (E,E,E,E,E,E,E,Z,Z) Decaprenyl diphosphate + Isopentenyl diphosphate + H+ => Diphosphate + Undecaprenyl diphosphate | cytosol | - | k141_80_275 | -
Decaprenyl synthase | Farnesyl diphosphate + 7 Isopentenyl diphosphate => All trans Decaprenyl diphosphate + 7 Diphosphate | cytosol | 2.5.1.91 | k141_58_16 or k141_80_275 | -
Undecaprenyl-diphosphate synthase | All trans Decaprenyl diphosphate + Isopentenyl diphosphate + H+ => Diphosphate + Undecaprenyl diphosphate | cytosol | - | k141_80_275 | -
IPDPUDCT | Geranylgeranyl diphosphate + 7 Isopentenyl diphosphate + H+ => 7 Diphosphate + Undecaprenyl diphosphate | cytosol | - | k141_80_275 | -
2C-methyl-D-erythritol 2,4 cyclodiphosphate dehydratase | 2-C-methyl-D-erythritol 2,4-cyclodiphosphate + H+ => 1-hydroxy-2-methyl-2-(E)-butenyl 4-diphosphate + H2O | cytosol | - | k141_53_31 | -